Glycerolipid metabolism in Trypanosoma cruzi Dm28c
Subsystem of Trypanosoma cruzi Dm28c_GCA_003177105.1.seed (wupeng1998/PEAR), a genome-scale metabolic model of Trypanosoma cruzi Dm28c. It holds 3 reactions and 11 genes.
The model file names no subsystems; reactions are grouped by the subsystem or pathway that their identifiers have in BiGG, VMH, KEGG or MetaCyc, so a group may be only a fragment of its pathway.

- ATP + Glycerol -> ADP + H+ + Glycerol-3-phosphate in the cytosol. ATP:glycerol 3-phosphotransferase (EC 2.7.1.30), encoded by PWV02433.1.
- NAD + Glycerol <-> NADH + H+ + D-Glyceraldehyde in the cytosol. Glycerol:NAD+ oxidoreductase (EC 1.1.1.-, 1.1.1.1, 1.1.1.21), encoded by PWU85742.1 or PWU87926.1 or PWU85755.1 or PWV01581.1 or PWU88263.1 or PWU88273.1 or PWU87920.1 or PWU85749.1.
- H2O + NAD + D-Glyceraldehyde -> NADH + 2 H+ + Glycerate in the cytosol. D-Glyceraldehyde:NAD+ oxidoreductase (EC 1.2.1.3), encoded by PWU92064.1 or PWU96558.1.